One subsystem of 2702.422 (emmamglass/bacterialvaginosis_interactions), a genome-scale metabolic model of Gardnerella vaginalis: 7 reactions and 6 genes.
The model file names no subsystems; reactions are grouped by the subsystem or pathway that their identifiers have in BiGG, VMH, KEGG or MetaCyc, so a group may be only a fragment of its pathway.
Gene identifiers with a prefix, such as gvh:HMPREF9231_0999, appear to be sequence matches in KEGG and can belong to other species.

reaction | equation | compartment | EC | gene rule | PMID
Hydroxyethylthiazole Kinase | 4-Methyl-5--2-hydroxyethyl-thiazole + ATP <=> 4-Methyl-5--2-phosphoethyl-thiazole + ADP + H+ | cytosol | 2.7.1.50 | gvh:HMPREF9231_0999 or gvh:HMPREF9231_0090 | -
glycine oxidase | Glycine => Iminoglycine + 2 H+ | cytosol | 1.4.3.19 | gvh:HMPREF9231_1298 | -
Hydroxymethylpyrimidine Kinase (Phosphorylating) | Toxopyrimidine + ATP <=> ADP + H+ + 4-Amino-5-phosphomethyl-2-methylpyrimidine | cytosol | 2.7.1.49 | gvg:HMPREF0421_20209 | -
Hydroxymethylpyrimidine Phosphokinase | 4-Amino-5-phosphomethyl-2-methylpyrimidine + ATP <=> 4-Amino-2-methyl-5-diphosphomethylpyrimidine + ADP | cytosol | 2.7.4.7 | gvg:HMPREF0421_20209 | -
Rxnqt-4191.D | Thiamine phosphate + H2O => Thiamin + Phosphate + H+ | cytosol | 3.1.3.-, 3.1.3.100, 3.1.3.2 | psuu:Psuf_007680 | -
Thiamine Pyrophosphokinase | ATP + Thiamin <=> AMP + TPP + H+ | cytosol | 2.7.6.2 | gvg:HMPREF0421_21167 | -
Thiamin Diphosphate Phosphohydrolase | TPP + H2O <=> Phosphate + H+ + Thiamine phosphate | cytosol | 3.6.1.15 | psuu:Psuf_007680 | -

Genes: gvh:HMPREF9231_0999, gvh:HMPREF9231_0090, psuu:Psuf_007680, gvg:HMPREF0421_21167, gvh:HMPREF9231_1298, gvg:HMPREF0421_20209

Subsystem: Thiamine metabolism